EMBL GEMs Ruminococcus flavefaciens XPD3002: Exchange and demand reactions
Organism: Ruminococcus flavefaciens XPD3002
107 reactions.

Boundary reactions, extracellular space, both ways: D-Glucose; H2O; Meso-2,6-Diaminoheptanedioate; H+; L-alanine-D-glutamate-meso-2,6-diaminoheptanedioate; 3-Phospho-D-glycerate; L-Alanine; Chloride; L-alanine-D-glutamate-meso-2,6-diaminoheptanedioate-D-alanine; 5-Methylthio-D-ribose; Acetaldehyde; Acetate; N-Acetyl-D-mannosamine; Phosphate; Ammonium; L-Malate; D-Alanyl-D-alanine; D-Alanine; Glycine; Cys-Gly; N-Acetyl-D-glucosamine(anhydrous)N-Acetylmuramic acid; Fe3+; L-Lysine; Potassium; L-Proline; Butyrate (n-C4:0); Calcium; 1,5-Diaminopentane; Catechol; Cellulose (n=4 repeating units); Magnesium; Mn2+; Co2+; Zinc; Succinate; Formate; CO2; Cu2+; O2; L-Glutamate; Decanoate (n-C10:0); Deoxycytidine; D-Serine; Celluose (n=500 repeating units, beta-1,4 glc); D-Fructose 6-phosphate; Fe2+; Folate; D-Galactose; Galactitol; Reduced glutathione; D-Glucuronate; Beta-1,3/1,4-glucan (Barley, n=1500, Glc beta1->3,4 Glc); Beta-1,3/1,4-glucan (Barley, n=6, Glc beta1->3,4 Glc); Beta-1,3/1,4-glucan (Barley, n=4, Glc beta1->3,4 Glc); Glycolate; Glycerol; Oxidized glutathione; Hydrogen peroxide; Hydrogen sulfide; 4-Hydroxyphenylacetate; Indole 3 acetaldehyde; Lactose; KDO(2)-lipid (A); L-Lactate; Laminaribiose; Laminarin (n=30 repeat units, beta -1,3 glc); Maltohexaose; Maltopentaose; Two linked disacharide pentapeptide murein units (uncrosslinked, middle of chain); Two disacharide linked murein units, pentapeptide crosslinked tetrapeptide (A2pm->D-ala) (middle of chain); Two disacharide linked murein units, pentapeptide corsslinked tripeptide (A2pm->A2pm) (middle of chain); Three linked disacharide pentapeptide murein units (uncrosslinked, middle of chain); Three disacharide linked murein units (pentapeptide crosslinked tetrapeptide (A2pm->D-ala) tetrapeptide corsslinked tetrapeptide (A2pm->D-ala)) (middle of chain); Two disacharide linked murein units, tetrapeptide corsslinked tetrapeptide (A2pm->D-ala) (middle of chain); Three disacharide linked murein units (tetrapeptide crosslinked tetrapeptide (A2pm->D-ala) & tetrapeptide corsslinked tetrapeptide (A2pm->D-ala)) (middle of chain); Two linked disacharide pentapeptide and tetrapeptide murein units (uncrosslinked, middle of chain); Two linked disacharide tetrapeptide murein units (uncrosslinked, middle of chain); Two linked disacharide tetrapeptide and tripeptide murein units (uncrosslinked, middle of chain); Two linked disacharide pentapeptide and tripeptide murein units (uncrosslinked, middle of chain); Melibiose; Undecaprenyl-diphospho-N-acetylmuramoyl-(N-acetylglucosamine)-L-ala-D-glu-meso-2,6-diaminopimeloyl-D-ala-D-ala; Undecaprenyl diphosphate; Nitrogen; Undecaprenyl diphosphate galactose-rhamnose-mannose-abequose-acetyl; Octanoate (n-C8:0); Orotate; Phenylacetic acid; Phthiocerol dimycocerosate A (Mtb); Propionate (n-C3:0); Sulfate; Spermidine; Urea; Sulfur; Thymidine; Thiosulfate; Undecaprenyl phosphate; Xanthosine; Xylan (12 backbone units, 3 glcur side chain); Xylan (4 backbone units, 1 glcur side chain); Xylan (8 backbone units, 2 glcur side chain); Xylotriose; Xylobiose.

Boundary reactions, cytosol, leaves the system: P-Cresol; 4-Hydroxy-benzyl alcohol; 5'-deoxyribose; Lipoate (protein bound); (2R,4S)-2-methyl-2,3,3,4-tetrahydroxytetrahydrofuran.